MetaCyc:selenate reduction in an organism or community that the file does not name
Subsystem of Model Exported from COBRA Toolbox (emilpaulitz/PCM), a genome-scale metabolic model of an organism or community that the file does not name. It holds 3 reactions and 3 genes.

reaction | equation | compartment | EC | gene rule | PMID
ATP:selenate adenylyltransferase | Adenosine 5-triphosphate + H+, proton + Selenate => Diphosphate, Pyrophosphate + Adenylyl selenate | chloroplast | - | ATBla_1_3G32120 | -
ATP:selenate adenylyltransferase | Adenosine 5-triphosphate + H+, proton + Selenate => Diphosphate, Pyrophosphate + Adenylyl selenate | chloroplast | - | ATBla_1_4G21530 | -
ATP:selenate adenylyltransferase | Adenosine 5-triphosphate + H+, proton + Selenate => Diphosphate, Pyrophosphate + Adenylyl selenate | chloroplast | - | ATBla_1_5G42940 | -

Genes: ATBla_1_3G32120, ATBla_1_4G21530, ATBla_1_5G42940